Model Exported from COBRA Toolbox (hongzhonglu/yeast_GEM_multi_omics_analysis): Transport [m, mm]
Organism: Saccharomyces cerevisiae S288C
4 reactions and 2 genes.

- H+ (s_0799) ⇌ H+ (s_3094) in the cytoplasm. H+ transport, mitochondrion-mitochondrial membrane, no gene assigned.
- glycerol 3-phosphate (s_0770) ⇌ glycerol 3-phosphate (s_3218) in the cytoplasm. glycerol 3-phosphate transport, mitochondrion-mitochondrial membrane, no gene assigned.
- phosphate (s_1326) ⇌ phosphate (s_3228) in the cytoplasm. phosphate transport, mitochondrion-mitochondrial membrane, encoded by PIC2 [YER053C] or MIR1 [YJR077C].
- diphosphate (s_0636) ⇌ diphosphate (s_3095) in the cytoplasm. diphosphate transport, mitochondrion-mitochondrial membrane, no gene assigned.

Genes: PIC2, MIR1